One subsystem of Model Exported from COBRA Toolbox (emilpaulitz/PCM), a genome-scale metabolic model of an organism or community that the file does not name: 6 reactions and 2 genes.

reaction | equation | compartment | EC | gene rule | PMID
ent-copalyl-diphosphate lyase | 3 H+, proton + Geranylgeranyl_diphosphate + 28.708 prot_Q38802 → ent-Copalyl diphosphate | chloroplast | 5.5.1.13 | At4g02780 | -
ent-copalyl-diphosphate diphosphate-lyase | ent-Copalyl diphosphate + 1140.23 prot_Q9SAK2 → Diphosphate, Pyrophosphate + 3 H+, proton + ent-Kaurene | chloroplast | 4.2.3.19 | At1g79460 | -
9alpha-copalyl-diphosphate lyase (decyclizing) | 3 H+, proton + Geranylgeranyl_diphosphate + 0.447474 prot_standard → 9alpha-Copalyl diphosphate | chloroplast | 5.5.1.14 | - | -
9alpha-copalyl-diphosphate diphosphate-lyase (9beta-pimara-7,15-diene-forming) | 9alpha-Copalyl diphosphate + 0.447474 prot_standard → Diphosphate, Pyrophosphate + 3 H+, proton + 9beta-Pimara-7,15-diene | chloroplast | 4.2.3.35 | - | -
ent-copalyl-diphosphate diphosphate-lyase [ent-sandaracopimara-8(14),15-diene-forming] | ent-Copalyl diphosphate + 0.447474 prot_standard → Diphosphate, Pyrophosphate + 3 H+, proton + (+)-Sandaracopimaradiene | chloroplast | 4.2.3.29 | - | -
ent-copalyl-diphosphate diphosphate-lyase (cyclizing, ent-isokaurene-forming) | ent-Copalyl diphosphate + 0.447474 prot_standard → Diphosphate, Pyrophosphate + 3 H+, proton + ent-Isokaurene | chloroplast | 4.2.3.103 | - | -

Subsystem: Diterpenoid biosynthesis